Starch and sucrose metabolism in Streptococcus pneumoniae (strain AP200)
Subsystem of Path2Models BMID000000142041, a genome-scale metabolic model of Streptococcus pneumoniae (strain AP200). It holds 21 reactions and 29 genes.
The model assigns no subsystems; reactions are grouped by the KEGG pathway of their KEGG reaction, so a group may be only a fragment of its pathway. Arrows are two-way because the pipeline did not curate directions.

- beta-D-fructofuranose 6-phosphate(2-) <-> alpha-D-glucose 6-phosphate(2-) in the intracellular. alpha-D-Glucose 6-phosphate ketol-isomerase (EC 5.3.1.9), encoded by SPAP_2117 or MetaCyc_GHDB_2113_MONOMER.
- alpha-D-glucose 6-phosphate(2-) <-> alpha-D-glucose 1-phosphate(2-) in the intracellular. alpha-D-Glucose 1-phosphate 1,6-phosphomutase (EC 5.4.2.10, 5.4.2.2, 5.4.2.5, 5.4.2.6, 5.4.2.8), encoded by SPAP_1521 or MetaCyc_GHDB_1519_MONOMER.
- H(+) + diphosphate(3-) + UDP-D-glucose(2-) <-> H(+) + UTP (3-) + alpha-D-glucose 1-phosphate(2-) in the intracellular. UTP:alpha-D-glucose-1-phosphate uridylyltransferase (EC 2.7.7.9), encoded by SPAP_2138 or MetaCyc_GHDB_2134_MONOMER.
- H(+) + ATP + alpha-D-glucose 1-phosphate(2-) <-> diphosphate(3-) + ADP-D-glucose in the intracellular. ATP:alpha-D-glucose-1-phosphate adenylyltransferase (EC 2.7.7.27), encoded by SPAP_1071 or SPAP_1072 or MetaCyc_GHDB_1069_MONOMER or MetaCyc_GHDB_1070_MONOMER.
- linear maltodextrin + ADP <-> ADP-D-glucose + linear maltodextrin in the intracellular. ADP-glucose:1,4-alpha-D-glucan 4-alpha-D-glucosyltransferase (EC 2.4.1.21), encoded by SPAP_1070.
- linear maltodextrin <-> starch in the intracellular. 1,4-alpha-D-Glucan:1,4-alpha-D-glucan 6-alpha-D-(1,4-alpha-D-glucano)-transferase (EC 2.4.1.18), encoded by SPAP_1073.
- starch <-> starch + H2O in the intracellular. 1,4-alpha-D-Glucan glucanohydrolase (EC 3.2.1.1), encoded by SPAP_1412.
- linear maltodextrin + alpha-D-glucose 1-phosphate(2-) <-> starch + phosphate in the intracellular. 1,4-alpha-D-Glucan:orthophosphate alpha-D-glucosyltransferase (EC 2.4.1.1), encoded by SPAP_2154.
- maltose <-> D-glucopyranose + linear maltodextrin in the intracellular. 1,4-alpha-D-Glucan:1,4-alpha-D-glucan 4-alpha-D-glycosyltransferase (EC 2.4.1.25), encoded by SPAP_2155.
- H2O + alpha,alpha-trehalose 6-phosphate(2-) <-> D-glucopyranose + beta-D-glucose 6-phosphate(2-) in the intracellular. alpha,alpha-Trehalose-6-phosphate phosphoglucohydrolase (EC 3.2.1.122, 3.2.1.93), encoded by SPAP_1877.
- sucrose + phosphate <-> beta-D-fructofuranose + alpha-D-glucose 1-phosphate(2-) in the intracellular. sucrose:phosphate alpha-D-glucosyltransferase (EC 2.4.1.7), encoded by SPAP_1892.
- H(+) + ADP + beta-D-fructofuranose 6-phosphate(2-) <-> beta-D-fructofuranose + ATP in the intracellular. ATP:D-fructose 6-phosphotransferase (EC 2.7.1.1, 2.7.1.4), encoded by SPAP_1726 or MetaCyc_GHDB_1723_MONOMER.
- H2O + Sucrose 6-phosphate <-> beta-D-fructofuranose + alpha-D-glucose 6-phosphate(2-) in the intracellular. Sucrose 6-phosphate fructohydrolase (EC 3.2.1.26, 3.2.1.-), encoded by SPAP_1729 or SPAP_1783.
- H(+) + alpha-D-glucose 6-phosphate(2-) + ADP <-> ATP + alpha-D-glucose in the intracellular. ATP:alpha-D-glucose 6-phosphotransferase (EC 2.7.1.1, 2.7.1.2), encoded by SPAP_0657.
- sucrose + H2O <-> beta-D-fructofuranose + alpha-D-glucose in the intracellular. sucrose alpha-glucohydrolase (EC 3.2.1.20, 3.2.1.21, 3.2.1.22, 3.2.1.26, 3.2.1.48), encoded by SPAP_1729 or SPAP_1783 or MetaCyc_GHDB_1726_MONOMER or MetaCyc_GHDB_1780_MONOMER.
- maltose + H2O <-> 2 alpha-D-glucose in the intracellular. maltose glucohydrolase (EC 3.2.1.20), encoded by SPAP_2155.
- H2O + alpha-D-glucose 6-phosphate(2-) <-> phosphate + alpha-D-glucose in the intracellular. alpha-D-Glucose 6-phosphate phosphohydrolase (EC 3.1.3.9), encoded by SPAP_0657.
- H2O + UDP-D-glucose(2-) + 2 NAD(+) <-> 3 H(+) + 2 NADH(2-) + UDP-alpha-D-glucuronate(3-) in the intracellular. UDP-glucose:NAD+ 6-oxidoreductase (EC 1.1.1.22), encoded by SPAP_0204 or MetaCyc_GHDB_203_MONOMER.
- 2 H(+) + Sucrose 6-phosphate + Protein histidine <-> sucrose + Protein N(pi)-phospho-L-histidine in the intracellular. protein-Npi-phospho-L-histidine:sugar phosphotransferase (EC 2.7.1.69), encoded by SPAP_1727.
- 2 H(+) + alpha,alpha-trehalose 6-phosphate(2-) + Protein histidine <-> alpha,alpha-trehalose + Protein N(pi)-phospho-L-histidine in the intracellular. R02780 (EC 2.7.1.69), encoded by SPAP_0733 or SPAP_1878.
- 2 H(+) + maltose 6'-phosphate(2-) + Protein histidine <-> maltose + Protein N(pi)-phospho-L-histidine in the intracellular. Protein-N(pai)-phosphohistidine:sugar N(pai)-phosphotransferase (EC 2.7.1.69), encoded by SPAP_0733.

Genes: SPAP_2117, MetaCyc_GHDB_2113_MONOMER, SPAP_1521, MetaCyc_GHDB_1519_MONOMER, SPAP_0657, SPAP_2138, MetaCyc_GHDB_2134_MONOMER, SPAP_0204, MetaCyc_GHDB_203_MONOMER, SPAP_1726, MetaCyc_GHDB_1723_MONOMER, SPAP_1729, SPAP_1783, MetaCyc_GHDB_1726_MONOMER, MetaCyc_GHDB_1780_MONOMER, SPAP_1727, SPAP_1071, SPAP_1072, MetaCyc_GHDB_1069_MONOMER, MetaCyc_GHDB_1070_MONOMER, SPAP_1073, SPAP_1877, SPAP_1412, SPAP_2154, SPAP_2155, SPAP_1070, SPAP_1892, SPAP_0733, SPAP_1878